Metabolic pathways - Leptodesmis sichuanensis (part 4 of 7)
KEGG pathway lsc01100
Organism: Leptodesmis sichuanensis (Prokaryotes > Bacteria > Cyanobacteriota > Leptodesmis)
The steps and any description are KEGG's general ones. This genome's genes are matched to them by orthology.

## Cobalamin biosynthesis, aerobic, uroporphyrinogen III => precorrin 2 => cobyrinate a,c-diamide (module M00925, partly present)
5. Precorrin 4 <=> Precorrin 5. S-Adenosyl-L-methionine + Precorrin 4 <=> S-Adenosyl-L-homocysteine + Precorrin 5 (R05181, EC 2.1.1.133). Catalysed by precorrin-4/cobalt-precorrin-4 C11-methyltransferase: cobM.
6. Precorrin 5 <=> Precorrin 6X. Reaction R05219. No gene is listed for this step.
7. Precorrin 6X <=> Precorrin 6Y. Precorrin 6Y + NADP+ <=> Precorrin 6X + NADPH + H+ (R05150, EC 1.3.1.54). Catalysed by precorrin-6A/cobalt-precorrin-6A reductase: cobK.
8. Precorrin 6Y <=> Precorrin 8X. 2 S-Adenosyl-L-methionine + Precorrin 6Y <=> 2 S-Adenosyl-L-homocysteine + Precorrin 8X + CO2 (R05149, EC 2.1.1.132). Catalysed by precorrin-6B C5,15-methyltransferase / cobalt-precorrin-6B C5,C15-methyltransferase: cbiE.
9. Precorrin 8X <=> Hydrogenobyrinate (R05177, EC 5.4.99.61). Catalysed by precorrin-8X/cobalt-precorrin-8 methylmutase: KIK02_14585, KIK02_24040.
10. Hydrogenobyrinate <=> Hydrogenobyrinate a,c diamide. Hydrogenobyrinate + 2 L-Glutamine + 2 ATP + 2 H2O <=> Hydrogenobyrinate a,c diamide + 2 Orthophosphate + 2 L-Glutamate + 2 ADP (R05224, EC 6.3.5.9). Catalysed by cobyrinic acid a,c-diamide synthase: KIK02_17765.
11. Hydrogenobyrinate a,c diamide <=> Cob(II)yrinate a,c diamide. Hydrogenobyrinate a,c diamide + Cobalt ion + ATP + H2O <=> Cob(II)yrinate a,c diamide + Orthophosphate + ADP + H+ (R05227, EC 6.6.1.2). Catalysed by cobaltochelatase CobN: cobN (KIK02_20370).

## Riboflavin biosynthesis, plants and bacteria, GTP => riboflavin/FMN/FAD (module M00125, partly present)
1. GTP <=> 2,5-Diamino-6-(5-phospho-D-ribosylamino)pyrimidin-4(3H)-one. GTP + 4 H2O <=> Formate + 2,5-Diamino-6-(5-phospho-D-ribosylamino)pyrimidin-4(3H)-one + 2 Orthophosphate (R00425, EC 3.5.4.25). Catalysed by 3,4-dihydroxy 2-butanone 4-phosphate synthase / GTP cyclohydrolase II: ribA (KIK02_01960).
2. 2,5-Diamino-6-(5-phospho-D-ribosylamino)pyrimidin-4(3H)-one <=> 5-Amino-6-(5'-phosphoribosylamino)uracil. 2,5-Diamino-6-(5-phospho-D-ribosylamino)pyrimidin-4(3H)-one + H2O <=> 5-Amino-6-(5'-phosphoribosylamino)uracil + Ammonia (R03459, EC 3.5.4.26). Catalysed by diaminohydroxyphosphoribosylaminopyrimidine deaminase / 5-amino-6-(5-phosphoribosylamino)uracil reductase: ribD (KIK02_07145).
3. 5-Amino-6-(5'-phosphoribosylamino)uracil <=> 5-Amino-6-(5'-phospho-D-ribitylamino)uracil. 5-Amino-6-(5'-phospho-D-ribitylamino)uracil + NADP+ <=> 5-Amino-6-(5'-phosphoribosylamino)uracil + NADPH + H+ (R03458, EC 1.1.1.193). Catalysed by diaminohydroxyphosphoribosylaminopyrimidine deaminase / 5-amino-6-(5-phosphoribosylamino)uracil reductase: ribD.
4. 5-Amino-6-(5'-phospho-D-ribitylamino)uracil <=> 5-Amino-6-(1-D-ribitylamino)uracil. Reaction R07280. No gene is listed for this step.
5. New starting compound: D-Ribulose 5-phosphate <=> L-3,4-Dihydroxybutan-2-one 4-phosphate. D-Ribulose 5-phosphate <=> L-3,4-Dihydroxybutan-2-one 4-phosphate + Formate (R07281, EC 4.1.99.12). Catalysed by 3,4-dihydroxy 2-butanone 4-phosphate synthase / GTP cyclohydrolase II: ribA.
6. 5-Amino-6-(1-D-ribitylamino)uracil + L-3,4-Dihydroxybutan-2-one 4-phosphate <=> 6,7-Dimethyl-8-(D-ribityl)lumazine. 5-Amino-6-(1-D-ribitylamino)uracil + L-3,4-Dihydroxybutan-2-one 4-phosphate <=> 6,7-Dimethyl-8-(D-ribityl)lumazine + 2 H2O + Orthophosphate (R04457, EC 2.5.1.78). Catalysed by 6,7-dimethyl-8-ribityllumazine synthase: KIK02_20275.
7. 6,7-Dimethyl-8-(D-ribityl)lumazine <=> Riboflavin. 2 6,7-Dimethyl-8-(D-ribityl)lumazine <=> Riboflavin + 5-Amino-6-(1-D-ribitylamino)uracil (R00066, EC 2.5.1.9). Catalysed by riboflavin synthase: KIK02_18150.
8. Riboflavin <=> FMN. ATP + Riboflavin <=> ADP + FMN (R00549, EC 2.7.1.26). Catalysed by riboflavin kinase / FMN adenylyltransferase: KIK02_14960.
9. FMN <=> FAD. ATP + FMN <=> Diphosphate + FAD (R00161, EC 2.7.7.2). Catalysed by riboflavin kinase / FMN adenylyltransferase: KIK02_14960.

## Cobalamin biosynthesis, cobyrinate a,c-diamide => cobalamin (module M00122, partly present)
1. Cob(II)yrinate a,c diamide <=> Adenosyl cobyrinate a,c diamide. 2 ATP + 2 Cob(II)yrinate a,c diamide + [Reduced NADPH---hemoprotein reductase] <=> 2 Triphosphate + 2 Adenosyl cobyrinate a,c diamide + [Oxidized NADPH---hemoprotein reductase] (R12184, EC 2.5.1.17). Catalysed by cob(I)alamin adenosyltransferase: KIK02_20755; cob(I)alamin adenosyltransferase: KIK02_18255, cobO (KIK02_20720).
2. Adenosyl cobyrinate a,c diamide <=> Adenosyl cobyrinate hexaamide. Adenosyl cobyrinate a,c diamide + 4 L-Glutamine + 4 ATP + 4 H2O <=> Adenosyl cobyrinate hexaamide + 4 L-Glutamate + 4 Orthophosphate + 4 ADP (R05225, EC 6.3.5.10). Catalysed by adenosylcobyric acid synthase: cobQ (KIK02_23985).
3. Adenosyl cobyrinate hexaamide <=> Adenosyl cobinamide. ATP + Adenosyl cobyrinate hexaamide + (R)-1-Aminopropan-2-ol <=> ADP + Orthophosphate + Adenosyl cobinamide (R07302, EC 6.3.1.10). Catalysed by adenosylcobinamide-phosphate synthase: KIK02_19335.
4. Adenosyl cobinamide <=> Adenosyl cobinamide phosphate. Adenosyl cobinamide + ATP <=> Adenosyl cobinamide phosphate + ADP (R05221, EC 2.7.1.156). Catalysed by adenosylcobinamide kinase / adenosylcobinamide-phosphate guanylyltransferase: cobU (KIK02_17525). Alternatively: Adenosyl cobinamide + GTP <=> Adenosyl cobinamide phosphate + GDP (R06558, EC 2.7.1.156). Catalysed by adenosylcobinamide kinase / adenosylcobinamide-phosphate guanylyltransferase: cobU.
* Alternative to steps 3-4: Adenosyl cobyrinate hexaamide <=> Adenosyl cobinamide phosphate. Adenosyl cobyrinate hexaamide + D-1-Aminopropan-2-ol O-phosphate + ATP <=> Adenosyl cobinamide phosphate + ADP + Orthophosphate (R06529, EC 6.3.1.10). Catalysed by adenosylcobinamide-phosphate synthase: KIK02_19335.
5. Adenosyl cobinamide phosphate <=> Adenosine-GDP-cobinamide. Adenosyl cobinamide phosphate + GTP <=> Adenosine-GDP-cobinamide + Diphosphate (R05222, EC 2.7.7.62). Catalysed by adenosylcobinamide kinase / adenosylcobinamide-phosphate guanylyltransferase: cobU.
6. New starting compound: Dimethylbenzimidazole <=> N1-(5-Phospho-alpha-D-ribosyl)-5,6-dimethylbenzimidazole. Reaction R04148. No gene is listed for this step.
7. N1-(5-Phospho-alpha-D-ribosyl)-5,6-dimethylbenzimidazole <=> alpha-Ribazole. Reaction R04594. No gene is listed for this step.
8. Adenosine-GDP-cobinamide + alpha-Ribazole <=> Cobamide coenzyme. Cobamide coenzyme + GMP <=> Adenosine-GDP-cobinamide + alpha-Ribazole (R05223, EC 2.7.8.26). Catalysed by adenosylcobinamide-GDP ribazoletransferase: KIK02_16295.

## Pimeloyl-ACP biosynthesis, BioC-BioH pathway, malonyl-ACP => pimeloyl-ACP (module M00572, partly present)
1. Malonyl-[acyl-carrier protein] <=> Malonyl-[acp] methyl ester. Reaction R09543. No gene is listed for this step.
2. Malonyl-[acp] methyl ester <=> 3-Ketoglutaryl-[acp] methyl ester. Malonyl-[acp] methyl ester + Malonyl-[acyl-carrier protein] <=> 3-Ketoglutaryl-[acp] methyl ester + CO2 + Acyl-carrier protein (R10115, EC 2.3.1.179). Catalysed by 3-oxoacyl-[acyl-carrier-protein] synthase II: KIK02_18770, fabF.
3. 3-Ketoglutaryl-[acp] methyl ester <=> 3-Hydroxyglutaryl-[acp] methyl ester. 3-Ketoglutaryl-[acp] methyl ester + NADPH + H+ <=> 3-Hydroxyglutaryl-[acp] methyl ester + NADP+ (R10116, EC 1.1.1.100). Catalysed by 3-oxoacyl-[acyl-carrier protein] reductase: fabG.
4. 3-Hydroxyglutaryl-[acp] methyl ester <=> Enoylglutaryl-[acp] methyl ester. 3-Hydroxyglutaryl-[acp] methyl ester <=> Enoylglutaryl-[acp] methyl ester + H2O (R10117, EC 4.2.1.59). Catalysed by 3-hydroxyacyl-[acyl-carrier-protein] dehydratase: fabZ.
5. Enoylglutaryl-[acp] methyl ester <=> Glutaryl-[acp] methyl ester. Enoylglutaryl-[acp] methyl ester + NADPH + H+ <=> Glutaryl-[acp] methyl ester + NADP+ (R10118, EC 1.3.1.10). Catalysed by enoyl-[acyl-carrier protein] reductase I: fabI.
6. Glutaryl-[acp] methyl ester <=> 3-Ketopimeloyl-[acp] methyl ester. Glutaryl-[acp] methyl ester + Malonyl-[acyl-carrier protein] <=> 3-Ketopimeloyl-[acp] methyl ester + CO2 + Acyl-carrier protein (R10119, EC 2.3.1.179). Catalysed by 3-oxoacyl-[acyl-carrier-protein] synthase II: KIK02_18770, fabF.
7. 3-Ketopimeloyl-[acp] methyl ester <=> 3-Hydroxypimeloyl-[acp] methyl ester. 3-Ketopimeloyl-[acp] methyl ester + NADPH + H+ <=> 3-Hydroxypimeloyl-[acp] methyl ester + NADP+ (R10120, EC 1.1.1.100). Catalysed by 3-oxoacyl-[acyl-carrier protein] reductase: fabG.
8. 3-Hydroxypimeloyl-[acp] methyl ester <=> Enoylpimeloyl-[acp] methyl ester. 3-Hydroxypimeloyl-[acp] methyl ester <=> Enoylpimeloyl-[acp] methyl ester + H2O (R10121, EC 4.2.1.59). Catalysed by 3-hydroxyacyl-[acyl-carrier-protein] dehydratase: fabZ.
9. Enoylpimeloyl-[acp] methyl ester <=> Pimeloyl-[acyl-carrier protein] methyl ester. Enoylpimeloyl-[acp] methyl ester + NADPH + H+ <=> Pimeloyl-[acyl-carrier protein] methyl ester + NADP+ (R10122, EC 1.3.1.10). Catalysed by enoyl-[acyl-carrier protein] reductase I: fabI.
10. Pimeloyl-[acyl-carrier protein] methyl ester <=> Pimeloyl-[acyl-carrier protein]. Reaction R09725. No gene is listed for this step.

## De novo pyrimidine biosynthesis, glutamine (+ PRPP) => UMP (module M00051, partly present)
1. L-Glutamine <=> Carbamoyl phosphate. Reaction R00575 (carB, carA), as in step 2 of module M00978.
2. Carbamoyl phosphate <=> N-Carbamoyl-L-aspartate. Carbamoyl phosphate + L-Aspartate <=> Orthophosphate + N-Carbamoyl-L-aspartate (R01397, EC 2.1.3.2). Catalysed by aspartate carbamoyltransferase catalytic subunit: KIK02_05295.
3. N-Carbamoyl-L-aspartate <=> (S)-Dihydroorotate. (S)-Dihydroorotate + H2O <=> N-Carbamoyl-L-aspartate (R01993, EC 3.5.2.3). Catalysed by dihydroorotase: KIK02_02060, KIK02_05195, KIK02_07510.
4. (S)-Dihydroorotate <=> Orotate. (S)-Dihydroorotate + Fumarate <=> Orotate + Succinate (R01867, EC 1.3.98.1). Catalysed by dihydroorotate dehydrogenase (fumarate): KIK02_12015. Alternatively: (S)-Dihydroorotate + Quinone <=> Orotate + Hydroquinone (R01868, EC 1.3.5.2). Catalysed by dihydroorotate dehydrogenase: KIK02_08735.
5. Orotate + 5-Phospho-alpha-D-ribose 1-diphosphate <=> Orotidine 5'-phosphate. Orotidine 5'-phosphate + Diphosphate <=> Orotate + 5-Phospho-alpha-D-ribose 1-diphosphate (R01870, EC 2.4.2.10). Catalysed by orotate phosphoribosyltransferase: KIK02_15565.
6. Orotidine 5'-phosphate <=> UMP. Orotidine 5'-phosphate <=> UMP + CO2 (R00965, EC 4.1.1.23). Catalysed by orotidine-5'-phosphate decarboxylase: pyrF (KIK02_06215).

## Shikimate pathway, phosphoenolpyruvate + erythrose-4P => chorismate (module M00022, partly present)
1. Phosphoenolpyruvate + D-Erythrose 4-phosphate <=> 2-Dehydro-3-deoxy-D-arabino-heptonate 7-phosphate. Phosphoenolpyruvate + D-Erythrose 4-phosphate + H2O <=> 2-Dehydro-3-deoxy-D-arabino-heptonate 7-phosphate + Orthophosphate (R01826, EC 2.5.1.54). Catalysed by 3-deoxy-7-phosphoheptulonate synthase: KIK02_07975; 3-deoxy-7-phosphoheptulonate synthase: aroF (KIK02_06250), aroF (KIK02_09845).
2. 2-Dehydro-3-deoxy-D-arabino-heptonate 7-phosphate <=> 3-Dehydroquinate. 2-Dehydro-3-deoxy-D-arabino-heptonate 7-phosphate <=> 3-Dehydroquinate + Orthophosphate (R03083, EC 4.2.3.4). Catalysed by 3-dehydroquinate synthase: aroB (KIK02_20970).
3. 3-Dehydroquinate <=> 3-Dehydroshikimate. 3-Dehydroquinate <=> 3-Dehydroshikimate + H2O (R03084, EC 4.2.1.10). Catalysed by 3-dehydroquinate dehydratase II: aroQ (KIK02_13800).
4. 3-Dehydroshikimate <=> Shikimate. Reaction R02413. No gene is listed for this step.
5. Shikimate <=> Shikimate 3-phosphate. ATP + Shikimate <=> ADP + Shikimate 3-phosphate (R02412, EC 2.7.1.71). Catalysed by shikimate kinase: KIK02_22555.
6. Shikimate 3-phosphate <=> 5-O-(1-Carboxyvinyl)-3-phosphoshikimate. Phosphoenolpyruvate + Shikimate 3-phosphate <=> Orthophosphate + 5-O-(1-Carboxyvinyl)-3-phosphoshikimate (R03460, EC 2.5.1.19). Catalysed by 3-phosphoshikimate 1-carboxyvinyltransferase: aroA (KIK02_08850).
7. 5-O-(1-Carboxyvinyl)-3-phosphoshikimate <=> Chorismate. 5-O-(1-Carboxyvinyl)-3-phosphoshikimate <=> Chorismate + Orthophosphate (R01714, EC 4.2.3.5). Catalysed by chorismate synthase: aroC (KIK02_05470).

## Methylcitrate cycle (module M00982, partly present)
1. Oxaloacetate + Propanoyl-CoA <=> 2-Methylcitrate. 2-Methylcitrate + CoA <=> Propanoyl-CoA + Oxaloacetate + H2O (R00931, EC 2.3.3.5). Catalysed by 2-methylcitrate synthase: KIK02_20260.
2. 2-Methylcitrate <=> 2-Methyl-trans-aconitate. Reaction R11263. No gene is listed for this step.
3. 2-Methyl-trans-aconitate <=> (Z)-But-2-ene-1,2,3-tricarboxylate. Reaction R11264. No gene is listed for this step.
4. (Z)-But-2-ene-1,2,3-tricarboxylate <=> (2S,3R)-3-Hydroxybutane-1,2,3-tricarboxylate. (2S,3R)-3-Hydroxybutane-1,2,3-tricarboxylate <=> (Z)-But-2-ene-1,2,3-tricarboxylate + H2O (R04425, EC 4.2.1.99). Catalysed by aconitate hydratase 2 / 2-methylisocitrate dehydratase: acnB.
5. (2S,3R)-3-Hydroxybutane-1,2,3-tricarboxylate <=> Succinate. (2S,3R)-3-Hydroxybutane-1,2,3-tricarboxylate <=> Pyruvate + Succinate (R00409, EC 4.1.3.30). Catalysed by isocitrate/methylisocitrate lyase: aceA.
6. Succinate <=> Fumarate. Reaction R02164 (KIK02_23045, KIK02_14570, KIK02_24295), as in step 8 of module M00009.
7. Fumarate <=> (S)-Malate. Reaction R01082 (KIK02_14945), as in step 9 of module M00009.
8. (S)-Malate <=> Oxaloacetate. Reaction R00342 (mdh), as in step 6 of module M00012.

## Thiamine biosynthesis, prokaryotes, AIR (+ DXP/tyrosine) => TMP/TPP (module M00127, partly present)
1. Sulfur-carrier protein <=> Adenylyl-[sulfur-carrier protein]. Reaction R07459. No gene is listed for this step.
2. Adenylyl-[sulfur-carrier protein] <=> Thiocarboxy-[sulfur-carrier protein]. Reaction R07461. No gene is listed for this step.
3. New starting compound: L-Tyrosine <=> Iminoglycine. Reaction R10246. No gene is listed for this step.
4. 1-Deoxy-D-xylulose 5-phosphate + Iminoglycine + Thiocarboxy-[sulfur-carrier protein] <=> 2-[(2R,5Z)-2-Carboxy-4-methylthiazol-5(2H)-ylidene]ethyl phosphate. 1-Deoxy-D-xylulose 5-phosphate + Iminoglycine + Thiocarboxy-[sulfur-carrier protein] <=> 2-[(2R,5Z)-2-Carboxy-4-methylthiazol-5(2H)-ylidene]ethyl phosphate + Sulfur-carrier protein + 2 H2O (R10247, EC 2.8.1.10). Catalysed by thiazole synthase: KIK02_10485.
5. 2-[(2R,5Z)-2-Carboxy-4-methylthiazol-5(2H)-ylidene]ethyl phosphate <=> 2-(2-Carboxy-4-methylthiazol-5-yl)ethyl phosphate. Reaction R09977. No gene is listed for this step.
6. New starting compound: Aminoimidazole ribotide <=> 4-Amino-2-methyl-5-(phosphooxymethyl)pyrimidine. Aminoimidazole ribotide + S-Adenosyl-L-methionine <=> 4-Amino-2-methyl-5-(phosphooxymethyl)pyrimidine + 5'-Deoxyadenosine + L-Methionine + Formate + CO (R03472, EC 4.1.99.17). Catalysed by phosphomethylpyrimidine synthase: thiC (KIK02_06610).
7. 4-Amino-2-methyl-5-(phosphooxymethyl)pyrimidine <=> 4-Amino-5-hydroxymethyl-2-methylpyrimidine diphosphate. ATP + 4-Amino-2-methyl-5-(phosphooxymethyl)pyrimidine <=> ADP + 4-Amino-5-hydroxymethyl-2-methylpyrimidine diphosphate (R04509, EC 2.7.4.7). Catalysed by hydroxymethylpyrimidine/phosphomethylpyrimidine kinase: thiD (KIK02_16925).
8. 4-Amino-5-hydroxymethyl-2-methylpyrimidine diphosphate + 2-(2-Carboxy-4-methylthiazol-5-yl)ethyl phosphate <=> Thiamin monophosphate. 4-Amino-5-hydroxymethyl-2-methylpyrimidine diphosphate + 2-(2-Carboxy-4-methylthiazol-5-yl)ethyl phosphate <=> Thiamin monophosphate + Diphosphate + CO2 (R10712, EC 2.5.1.3). Catalysed by thiamine-phosphate pyrophosphorylase: KIK02_11175.
9. Thiamin monophosphate <=> Thiamin diphosphate. ATP + Thiamin monophosphate <=> ADP + Thiamin diphosphate (R00617, EC 2.7.4.16). Catalysed by thiamine-monophosphate kinase: KIK02_05300.

## Purine degradation, xanthine => urea (module M00546, partly present)
1. Xanthine <=> Urate. Reaction R02103 (xdhA, xdhB), as in step 7 of module M00958.
2. Urate <=> 5-Hydroxyisourate. Urate + NADH + H+ + Oxygen <=> 5-Hydroxyisourate + NAD+ + H2O (R09514, EC 1.14.13.113). Catalysed by FAD-dependent urate hydroxylase: hpxO (KIK02_24800).
3. 5-Hydroxyisourate <=> 5-Hydroxy-2-oxo-4-ureido-2,5-dihydro-1H-imidazole-5-carboxylate. 5-Hydroxyisourate + H2O <=> 5-Hydroxy-2-oxo-4-ureido-2,5-dihydro-1H-imidazole-5-carboxylate (R06601, EC 3.5.2.17). Catalysed by 5-hydroxyisourate hydrolase: uraH (KIK02_09710).
4. 5-Hydroxy-2-oxo-4-ureido-2,5-dihydro-1H-imidazole-5-carboxylate <=> (S)-Allantoin. 5-Hydroxy-2-oxo-4-ureido-2,5-dihydro-1H-imidazole-5-carboxylate <=> (S)-Allantoin + CO2 (R06604, EC 4.1.1.97). Catalysed by 2-oxo-4-hydroxy-4-carboxy-5-ureidoimidazoline decarboxylase: uraD (KIK02_17920).
5. (S)-Allantoin <=> Allantoate. (S)-Allantoin + H2O <=> Allantoate (R02425, EC 3.5.2.5). Catalysed by allantoinase: KIK02_00300; allantoinase: puuE (KIK02_22470).
6. Allantoate <=> Urea. Reaction R02422. No gene is listed for this step.

## Deoxyribonucleotide biosynthesis, ADP/GDP/CDP/UDP => dATP/dGTP/dCTP/dUTP (module M00053, partly present)
1. ADP <=> dADP. Reaction R02017. No gene is listed for this step.
2. dADP <=> dATP. ATP + dADP <=> ADP + dATP (R01137, EC 2.7.4.6). Catalysed by nucleoside-diphosphate kinase: ndk.
3. New starting compound: GDP <=> dGDP. Reaction R02019. No gene is listed for this step.
4. dGDP <=> dGTP. ATP + dGDP <=> ADP + dGTP (R01857, EC 2.7.4.6). Catalysed by nucleoside-diphosphate kinase: ndk.
5. New starting compound: CDP <=> dCDP. Reaction R02024. No gene is listed for this step.
6. dCDP <=> dCTP. ATP + dCDP <=> ADP + dCTP (R02326, EC 2.7.4.6). Catalysed by nucleoside-diphosphate kinase: ndk.
7. New starting compound: UDP <=> dUDP. Reaction R02018. No gene is listed for this step.
8. dUDP <=> dUTP. ATP + dUDP <=> ADP + dUTP (R02331, EC 2.7.4.6). Catalysed by nucleoside-diphosphate kinase: ndk.

## Pantothenate biosynthesis, valine/L-aspartate => pantothenate (module M00119, partly present)
1. L-Valine <=> 3-Methyl-2-oxobutanoic acid. Reaction R01214 (KIK02_16230), as in step 5 of module M00019.
2. 3-Methyl-2-oxobutanoic acid <=> 2-Dehydropantoate. 5,10-Methylenetetrahydrofolate + 3-Methyl-2-oxobutanoic acid + H2O <=> Tetrahydrofolate + 2-Dehydropantoate (R01226, EC 2.1.2.11). Catalysed by 3-methyl-2-oxobutanoate hydroxymethyltransferase: panB (KIK02_22040).
3. 2-Dehydropantoate <=> (R)-Pantoate. Reaction R02472. No gene is listed for this step.
4. New starting compound: L-Aspartate <=> beta-Alanine. L-Aspartate <=> beta-Alanine + CO2 (R00489, EC 4.1.1.11). Catalysed by aspartate 1-decarboxylase: KIK02_07445.
5. (R)-Pantoate + beta-Alanine <=> Pantothenate. ATP + (R)-Pantoate + beta-Alanine <=> AMP + Diphosphate + Pantothenate (R02473, EC 6.3.2.1). Catalysed by pantoate ligase / CMP/dCMP kinase: panC (KIK02_22635).

## Phenylalanine biosynthesis, chorismate => phenylpyruvate => phenylalanine (module M00024, partly present)
1. Chorismate <=> Prephenate (R01715, EC 5.4.99.5). Catalysed by chorismate mutase: aroH (KIK02_03380).
2. Prephenate <=> Phenylpyruvate. Prephenate <=> Phenylpyruvate + H2O + CO2 (R01373, EC 4.2.1.51). Catalysed by prephenate dehydratase: pheA (KIK02_21030).
3. Phenylpyruvate <=> L-Phenylalanine. L-Phenylalanine + 2-Oxoglutarate <=> Phenylpyruvate + L-Glutamate (R00694, EC 2.6.1.1, 2.6.1.9). Catalysed by aspartate aminotransferase: KIK02_18620; histidinol-phosphate aminotransferase: hisC.

## Tyrosine biosynthesis, chorismate => HPP => tyrosine (module M00025, partly present)
1. Chorismate <=> Prephenate. Reaction R01715 (aroH), as in step 1 of module M00024.
2. Prephenate <=> 3-(4-Hydroxyphenyl)pyruvate. Prephenate + NAD+ <=> 3-(4-Hydroxyphenyl)pyruvate + CO2 + NADH + H+ (R01728, EC 1.3.1.12). Catalysed by prephenate dehydrogenase: KIK02_07955.
3. 3-(4-Hydroxyphenyl)pyruvate <=> L-Tyrosine. L-Tyrosine + 2-Oxoglutarate <=> 3-(4-Hydroxyphenyl)pyruvate + L-Glutamate (R00734, EC 2.6.1.1, 2.6.1.9). Catalysed by aspartate aminotransferase: KIK02_18620; histidinol-phosphate aminotransferase: hisC.

## ADP-LDmanHep biosynthesis, sedoheptulose-7P => ADP-LDmanHep (module M00064, partly present)
1. Sedoheptulose 7-phosphate <=> D-glycero-beta-D-manno-Heptose 7-phosphate. Reaction R05645. No gene is listed for this step.
2. D-glycero-beta-D-manno-Heptose 7-phosphate <=> D-glycero-beta-D-manno-Heptose 1,7-bisphosphate. ATP + D-glycero-beta-D-manno-Heptose 7-phosphate <=> ADP + D-glycero-beta-D-manno-Heptose 1,7-bisphosphate (R05646, EC 2.7.1.167). Catalysed by D-glycero-beta-D-manno-heptose-7-phosphate kinase: KIK02_10565.
3. D-glycero-beta-D-manno-Heptose 1,7-bisphosphate <=> D-glycero-beta-D-manno-Heptose 1-phosphate. D-glycero-beta-D-manno-Heptose 1,7-bisphosphate + H2O <=> D-glycero-beta-D-manno-Heptose 1-phosphate + Orthophosphate (R05647, EC 3.1.3.82). Catalysed by D-glycero-D-manno-heptose 1,7-bisphosphate phosphatase: KIK02_17760.
4. D-glycero-beta-D-manno-Heptose 1-phosphate <=> ADP-D-glycero-beta-D-manno-heptose. ATP + D-glycero-beta-D-manno-Heptose 1-phosphate <=> Diphosphate + ADP-D-glycero-beta-D-manno-heptose (R05644, EC 2.7.7.70). Catalysed by D-glycero-beta-D-manno-heptose 1-phosphate adenylyltransferase: rfaE2 (KIK02_03780).
5. ADP-D-glycero-beta-D-manno-heptose <=> ADP-L-glycero-beta-D-manno-heptose. Reaction R05176. No gene is listed for this step.

## C1-unit interconversion, prokaryotes (module M00140, partly present)
1. Tetrahydrofolate <=> 5,10-Methylenetetrahydrofolate. Reaction R00945 (KIK02_13780), as in step 6 of module M00532.
2. 5,10-Methylenetetrahydrofolate <=> 5,10-Methenyltetrahydrofolate. 5,10-Methylenetetrahydrofolate + NADP+ <=> 5,10-Methenyltetrahydrofolate + NADPH (R01220, EC 1.5.1.5). Catalysed by methylenetetrahydrofolate dehydrogenase (NADP+) / methenyltetrahydrofolate cyclohydrolase: folD (KIK02_11195).
3. 5,10-Methenyltetrahydrofolate <=> 10-Formyltetrahydrofolate. 5,10-Methenyltetrahydrofolate + H2O <=> 10-Formyltetrahydrofolate + H+ (R01655, EC 3.5.4.9). Catalysed by methylenetetrahydrofolate dehydrogenase (NADP+) / methenyltetrahydrofolate cyclohydrolase: folD.
4. 10-Formyltetrahydrofolate <=> Tetrahydrofolate. Reaction R00943. No gene is listed for this step.

## C4-dicarboxylic acid cycle, phosphoenolpyruvate carboxykinase type (module M00170, partly present)
1. Phosphoenolpyruvate <=> Oxaloacetate. Reaction R00345 (ppc), as in step 3 of module M00173.
2. Oxaloacetate <=> L-Aspartate. L-Aspartate + 2-Oxoglutarate <=> Oxaloacetate + L-Glutamate (R00355, EC 2.6.1.1). Catalysed by aspartate aminotransferase: KIK02_18620.
3. L-Aspartate <=> Oxaloacetate. Reaction R00355 (KIK02_18620), as in step 2 of module M00170.
4. Oxaloacetate <=> Phosphoenolpyruvate. ATP + Oxaloacetate <=> ADP + Phosphoenolpyruvate + CO2 (R00341, EC 4.1.1.49). Catalysed by phosphoenolpyruvate carboxykinase (ATP): pckA (KIK02_12080).

## Assimilatory sulfate reduction, sulfate => H2S (module M00176, partly present)
1. Sulfate <=> Adenylyl sulfate. ATP + Sulfate <=> Diphosphate + Adenylyl sulfate (R00529, EC 2.7.7.4). Catalysed by sulfate adenylyltransferase: sat (KIK02_07085).
2. Adenylyl sulfate <=> 3'-Phosphoadenylyl sulfate. Reaction R00509. No gene is listed for this step.
3. 3'-Phosphoadenylyl sulfate <=> Sulfite. Thioredoxin + 3'-Phosphoadenylyl sulfate <=> Thioredoxin disulfide + Sulfite + Adenosine 3',5'-bisphosphate (R02021, EC 1.8.4.8). Catalysed by phosphoadenosine phosphosulfate reductase: KIK02_16235, cysH (KIK02_23585).
4. Sulfite <=> Hydrogen sulfide. Hydrogen sulfide + 6 Oxidized ferredoxin + 3 H2O <=> Sulfite + 6 Reduced ferredoxin + 6 H+ (R00859, EC 1.8.7.1). Catalysed by sulfite reductase (ferredoxin): sir (KIK02_10735).

## Isoleucine biosynthesis, pyruvate => 2-oxobutanoate (module M00535, partly present)
1. Pyruvate <=> (R)-2-Methylmalate. Reaction R07399. No gene is listed for this step.
2. (R)-2-Methylmalate <=> 2-Methylmaleate. (R)-2-Methylmalate <=> 2-Methylmaleate + H2O (R03896, EC 4.2.1.35). Catalysed by 3-isopropylmalate/(R)-2-methylmalate dehydratase large subunit: leuC; 3-isopropylmalate/(R)-2-methylmalate dehydratase small subunit: leuD.
3. 2-Methylmaleate <=> D-erythro-3-Methylmalate. 2-Methylmaleate + H2O <=> D-erythro-3-Methylmalate (R03898, EC 4.2.1.35). Catalysed by 3-isopropylmalate/(R)-2-methylmalate dehydratase large subunit: leuC; 3-isopropylmalate/(R)-2-methylmalate dehydratase small subunit: leuD.
4. D-erythro-3-Methylmalate <=> 2-Oxobutanoate. 2-Oxobutanoate + CO2 + NADH + H+ <=> D-erythro-3-Methylmalate + NAD+ (R00994, EC 1.1.1.85). Catalysed by 3-isopropylmalate dehydrogenase: leuB.

## Thiamine salvage pathway, HMP/HET => TMP (module M00899, partly present)
1. 5-(2-Hydroxyethyl)-4-methylthiazole <=> 4-Methyl-5-(2-phosphooxyethyl)thiazole. Reaction R04448. No gene is listed for this step.
2. New starting compound: 4-Amino-5-hydroxymethyl-2-methylpyrimidine <=> 4-Amino-2-methyl-5-(phosphooxymethyl)pyrimidine. ATP + 4-Amino-5-hydroxymethyl-2-methylpyrimidine <=> ADP + 4-Amino-2-methyl-5-(phosphooxymethyl)pyrimidine (R03471, EC 2.7.1.49). Catalysed by hydroxymethylpyrimidine/phosphomethylpyrimidine kinase: thiD.
3. 4-Amino-2-methyl-5-(phosphooxymethyl)pyrimidine <=> 4-Amino-5-hydroxymethyl-2-methylpyrimidine diphosphate. Reaction R04509 (thiD), as in step 7 of module M00127.
4. 4-Amino-5-hydroxymethyl-2-methylpyrimidine diphosphate + 4-Methyl-5-(2-phosphooxyethyl)thiazole <=> Thiamin monophosphate. 4-Amino-5-hydroxymethyl-2-methylpyrimidine diphosphate + 4-Methyl-5-(2-phosphooxyethyl)thiazole <=> Diphosphate + Thiamin monophosphate (R03223, EC 2.5.1.3). Catalysed by thiamine-phosphate pyrophosphorylase: KIK02_11175.

## Methionine degradation (module M00035, partly present)
1. L-Methionine <=> S-Adenosyl-L-methionine. Orthophosphate + Diphosphate + S-Adenosyl-L-methionine <=> ATP + L-Methionine + H2O (R00177, EC 2.5.1.6). Catalysed by S-adenosylmethionine synthetase: metK (KIK02_06715), metK (KIK02_14200).
2. S-Adenosyl-L-methionine <=> S-Adenosyl-L-homocysteine. Reaction R04858. No gene is listed for this step.
3. S-Adenosyl-L-homocysteine <=> L-Homocysteine. S-Adenosyl-L-homocysteine + H2O <=> Adenosine + L-Homocysteine (R00192, EC 3.13.2.1). Catalysed by adenosylhomocysteinase: ahcY (KIK02_03710).
4. L-Serine + L-Homocysteine <=> L-Cystathionine. Reaction R01290. No gene is listed for this step.

## Triacylglycerol biosynthesis (module M00089, partly present)
1. sn-Glycerol 3-phosphate <=> 1-Acyl-sn-glycerol 3-phosphate. Reaction R00851. No gene is listed for this step.
2. 1-Acyl-sn-glycerol 3-phosphate <=> Phosphatidate. Phosphatidate + CoA <=> 1-Acyl-sn-glycerol 3-phosphate + Acyl-CoA (R02241, EC 2.3.1.51). Catalysed by 1-acyl-sn-glycerol-3-phosphate acyltransferase: KIK02_04985.
3. Phosphatidate <=> 1,2-Diacyl-sn-glycerol. Reaction R02239. No gene is listed for this step.
4. 1,2-Diacyl-sn-glycerol <=> Triacylglycerol. Triacylglycerol + CoA <=> 1,2-Diacyl-sn-glycerol + Acyl-CoA (R02251, EC 2.3.1.20). Catalysed by diacylglycerol/phytol O-acyltransferase: KIK02_08975, KIK02_23805.

## Glycogen degradation, glycogen => glucose-6P (module M00855, partly present)
1. Starch <=> D-Glucose 1-phosphate. Starch + Orthophosphate <=> Amylose + D-Glucose 1-phosphate (R02111, EC 2.4.1.1). Catalysed by glycogen phosphorylase: KIK02_01550, KIK02_04765, glgP (KIK02_18885); 4-alpha-glucanotransferase: malQ (KIK02_23555).
2. D-Glucose 1-phosphate <=> D-Glucose 6-phosphate (R08639, EC 5.4.2.2). Catalysed by phosphoglucomutase: KIK02_00500, KIK02_23910.

## Sulfoquinovosyldiacylglycerol (SQDG) biosynthesis, glucose-1P => SQDG (module M01048, partly present)
1. D-Glucose 1-phosphate <=> UDP-glucose. Reaction R00289. No gene is listed for this step.
2. UDP-glucose <=> UDP-6-sulfoquinovose. UDP-glucose + Sulfite <=> UDP-6-sulfoquinovose + H2O (R05775, EC 3.13.1.1). Catalysed by UDP-sulfoquinovose synthase: KIK02_03855.
3. UDP-6-sulfoquinovose + 1,2-Diacyl-sn-glycerol <=> Sulfoquinovosyldiacylglycerol. UDP-6-sulfoquinovose + 1,2-Diacyl-sn-glycerol <=> Sulfoquinovosyldiacylglycerol + UDP (R06867). Catalysed by sulfoquinovosyltransferase: KIK02_03845.

## Further reactions
* 3-Oxohexanoyl-CoA <=> Butanoyl-CoA + Acetyl-CoA. Acetyl-CoA + Butanoyl-CoA <=> CoA + 3-Oxohexanoyl-CoA (R01177, EC 2.3.1.9). Catalysed by acetyl-CoA C-acetyltransferase: KIK02_01395.
* Acetoacetyl-CoA <=> Acetyl-CoA. 2 Acetyl-CoA <=> CoA + Acetoacetyl-CoA (R00238, EC 2.3.1.9). Catalysed by acetyl-CoA C-acetyltransferase: KIK02_01395.
* trans,trans-Farnesyl diphosphate <=> Presqualene diphosphate. 2 trans,trans-Farnesyl diphosphate <=> Diphosphate + Presqualene diphosphate (R00702, EC 2.5.1.21). Catalysed by farnesyl-diphosphate farnesyltransferase: KIK02_09840.
* Presqualene diphosphate <=> Squalene. Presqualene diphosphate + NADPH + H+ <=> Diphosphate + Squalene + NADP+ (R02872, EC 2.5.1.21). Catalysed by farnesyl-diphosphate farnesyltransferase: KIK02_09840.
* Acetaldehyde <=> Acetyl-CoA. Acetaldehyde + CoA + NAD+ <=> Acetyl-CoA + NADH + H+ (R00228, EC 1.2.1.10). Catalysed by acetaldehyde dehydrogenase / alcohol dehydrogenase: adhE (KIK02_12055).
* 2-Oxoglutarate + Acetyl-CoA <=> (R)-2-Hydroxybutane-1,2,4-tricarboxylate. Acetyl-CoA + H2O + 2-Oxoglutarate <=> (R)-2-Hydroxybutane-1,2,4-tricarboxylate + CoA (R00271, EC 2.3.3.14). Catalysed by homocitrate synthase NifV: nifV (KIK02_24560).
* Acetoacetyl-CoA <=> (R)-3-Hydroxybutanoyl-CoA. (R)-3-Hydroxybutanoyl-CoA + NADP+ <=> Acetoacetyl-CoA + NADPH + H+ (R01977, EC 1.1.1.36). Catalysed by acetoacetyl-CoA reductase: KIK02_01400.
* 2-Oxoglutarate <=> L-Glutamate. L-Glutamate + NADP+ + H2O <=> 2-Oxoglutarate + Ammonia + NADPH + H+ (R00248, EC 1.4.1.13, 1.4.1.4). Catalysed by glutamate dehydrogenase (NADP+): KIK02_23995; glutamate synthase (NADPH) small chain: gltD (KIK02_23720).
* 5'-Methylthioadenosine <=> S-Methyl-5-thio-D-ribose 1-phosphate. 5'-Methylthioadenosine + Orthophosphate <=> Adenine + S-Methyl-5-thio-D-ribose 1-phosphate (R01402, EC 2.4.2.28). Catalysed by 5'-methylthioadenosine phosphorylase: KIK02_05775; purine-nucleoside/S-methyl-5'-thioadenosine phosphorylase / adenosine deaminase: pgeF.
